Model Exported from COBRA Toolbox (emilpaulitz/PCM): Fructose and mannose metabolism
Organism: an organism or community that the file does not name
9 reactions and 5 genes.

reaction | equation | compartment | EC | gene rule | PMID
D-glyceraldehyde-3-phosphate aldose-ketose-isomerase | Glyceraldehyde 3-phosphate <-> glycerone phosphate | chloroplast | 5.3.1.1 | ATAre_6_2G20960 | -
ATP:D-fructose 6-phosphotransferase | Adenosine 5-triphosphate + H+, proton + D-Fructose -> Adenosine 5-diphosphate + D-Fructose 6-phosphate | chloroplast | 2.7.1.1, 2.7.1.4 | At1g66430 | -
ATP:D-fructose-6-phosphate 1-phosphotransferase | Adenosine 5-triphosphate + H+, proton + D-Fructose 6-phosphate -> Adenosine 5-diphosphate + Fructose 1,6-bisphosphate | chloroplast | 2.7.1.11 | ATAre_6_2G22060 or ATAre_6_5G59660 | -
D-mannose-6-phosphate aldose-ketose-isomerase | 2 H+, proton + D-Mannose 6-phosphate <-> D-Fructose 6-phosphate | chloroplast | 5.3.1.8 | - | -
D-mannose 6-phosphate 1,6-phosphomutase | 2 H+, proton + D-Mannose 6-phosphate <-> D-Mannose 1-phosphate | chloroplast | 5.4.2.8 | - | -
GTP:alpha-D-mannose-1-phosphate guanylyltransferase | Guanosine triphosphate + H+, proton + D-Mannose 1-phosphate -> Diphosphate, Pyrophosphate + GDP-mannose | chloroplast | 2.7.7.13 | - | -
GDP-alpha-D-mannose 4,6-hydro-lyase (GDP-4-dehydro-alpha-D-rhamnose-forming); | GDP-mannose -> H2O, water + GDP-4-dehydro-6-deoxy-D-mannose | chloroplast | 4.2.1.47 | At5g66280 | -
GDP-L-fucose:NADP+ 4-oxidoreductase (3,5-epimerizing) | NADPH + H+, proton + GDP-4-dehydro-6-deoxy-D-mannose -> NADP+ + GDP-L-fucose | chloroplast | 1.1.1.271 | - | -
GDP:D-mannose-1-phosphate guanylyltransferase | Guanosine diphosphate + H+, proton + D-Mannose 1-phosphate -> Orthophosphate + GDP-mannose | chloroplast | 2.7.7.22 | - | -

Genes: ATAre_6_2G22060, ATAre_6_5G59660, ATAre_6_2G20960, At1g66430, At5g66280